Salmo_solar (filrot/memote-model-repository): genome-scale metabolic model of an organism or community that the file does not name
File Salmo_solar.xml in the GitHub repository filrot/memote-model-repository.

The model has 420 reactions, 335 metabolites and 775 genes. Metabolites by compartment: cytosol 206, mitochondria 82, extracellular space 40, nucleus 7.
The model file names no subsystems; reactions are grouped by the subsystem or pathway that their identifiers have in BiGG, VMH, KEGG or MetaCyc, so a group may be only a fragment of its pathway.

Subsystems (reactions, genes):
- Transport: 104, 0
- Purine metabolism: 53, 145
- Pyrimidine metabolism: 41, 103
- Exchange and demand reactions: 40, 0
- Glycolysis / Gluconeogenesis: 28, 125
- Reactions with no subsystem: 22, 46
- Arginine and proline metabolism: 18, 59
- Citrate cycle (TCA cycle): 17, 81
- Alanine, aspartate and glutamate metabolism: 16, 60
- Glycine, serine and threonine metabolism: 16, 41
- Pentose phosphate pathway: 12, 45
- One carbon pool by folate: 12, 14
- Cysteine and methionine metabolism: 6, 29
- Pyruvate metabolism: 4, 6
- beta-Alanine metabolism: 4, 21
- Histidine metabolism: 4, 9
- Glyoxylate and dicarboxylate metabolism: 4, 6
- Lysine degradation: 3, 3
- Fatty Acid Degradation: 3, 8
- Tyrosine metabolism: 3, 5
- Ubiquinone and other terpenoid-quinone biosynthesis: 2, 12
- Lysine biosynthesis: 1, 1
- Nitrogen metabolism: 1, 23
- Folate biosynthesis: 1, 3
- unsaturated, even numbered fatty acid beta-oxidation: 1, 4
- Methane metabolism: 1, 10
- Glycerophospholipid metabolism: 1, 8
- (aminomethyl)phosphonate degradation: 1, 10
- Tryptophan metabolism: 1, 1